Valine, leucine and isoleucine degradation in Methylomonas koyamae
Subsystem of mko_add_from_modelseed (xinlia/BuildGEM), a genome-scale metabolic model of Methylomonas koyamae. It holds 10 reactions.
The model file names no subsystems; reactions are grouped by the subsystem or pathway that their identifiers have in BiGG, VMH, KEGG or MetaCyc, so a group may be only a fragment of its pathway.

1. L-Valine:2-oxoglutarate aminotransferase (rxn00903_c0), EC 2.6.1.42, 2.6.1.6
   L-Valine + 2-Oxoglutarate <-> 3-Methyl-2-oxobutanoate + L-Glutamate  (cytosol)

2. L-Isoleucine:2-oxoglutarate aminotransferase (rxn01575_c0), EC 2.6.1.42
   L-Isoleucine + 2-Oxoglutarate <-> L-Glutamate + 3MOP  (cytosol)

3. L-Leucine:2-oxoglutarate aminotransferase (rxn00806_c0), EC 2.6.1.42, 2.6.1.6, 2.6.1.67
   L-Leucine + 2-Oxoglutarate <-> L-Glutamate + 4MOP  (cytosol)

4. rxn07432 (rxn07432_c0), EC 1.2.4.4
   4MOP + TPP + H+ -> CO2 + 3-Methyl-1-hydroxybutyl-TPP  (cytosol)

5. rxn07433 (rxn07433_c0), EC 1.2.4.4
   3-Methyl-1-hydroxybutyl-TPP + Lipoamide -> S-(3-Methylbutanoyl)-dihydrolipoamide-E + TPP + H+  (cytosol)

6. rxn07434 (rxn07434_c0), EC 1.2.4.4
   3MOP + TPP + H+ -> CO2 + 2-Methyl-1-hydroxybutyl-TPP  (cytosol)

7. rxn07435 (rxn07435_c0), EC 1.2.4.4
   2-Methyl-1-hydroxybutyl-TPP + Lipoamide -> S-(2-Methylbutanoyl)-dihydrolipoamide-E + TPP + H+  (cytosol)

8. rxn07430 (rxn07430_c0), EC 1.2.4.4
   TPP + H+ + 3-Methyl-2-oxobutanoate -> CO2 + 2-Methyl-1-hydroxypropyl-TPP  (cytosol)

9. rxn07431 (rxn07431_c0), EC 1.2.4.4
   2-Methyl-1-hydroxypropyl-TPP + Lipoamide -> S-(2-Methylpropionyl)-dihydrolipoamide + TPP  (cytosol)

10. 3-Hydroxy-2-methylpropanoate:NAD+ oxidoreductase (rxn15510_c0), EC 1.1.1.31, 1.1.1.35
   (2R)-3-hydroxy-2-methylpropanoate + NAD <-> (2S)-2-methyl-3-oxopropanoate + NADH + H+  (cytosol)